Pyrimidine metabolism in an organism or community that the file does not name
Subsystem of model (C-CoMP-STC/GEM-mit1002), a genome-scale metabolic model of an organism or community that the file does not name. It holds 42 reactions and 10 genes.
The model file names no subsystems; reactions are grouped by the subsystem or pathway that their identifiers have in BiGG, VMH, KEGG or MetaCyc, so a group may be only a fragment of its pathway.

reaction | equation | compartment | EC | gene rule | PMID
rxn00107_c0: ATP:2'-deoxy-5-hydroxymethylcytidine-5'-diphosphate phosphotransferase | ATP + 2'-Deoxy-5-hydroxymethylcytidine-5'-diphosphate => ADP + 2'-Deoxy-5-hydroxymethylcytidine-5'-triphosphate | cytosol | 2.7.4.6 | GCF_001077695.1_assembly_NZ_JXRW01000028.1_58_CDS | -
rxn00707_c0: ITP:cytidine 5'-phosphotransferase | ITP + Cytidine <=> CMP + H+ + IDP | cytosol | 2.7.1.48 | GCF_001077695.1_assembly_NZ_JXRW01000014.1_43_CDS | -
rxn00715_c0: ITP:uridine 5'-phosphotransferase | ITP + Uridine <=> H+ + IDP + UMP | cytosol | 2.7.1.48 | GCF_001077695.1_assembly_NZ_JXRW01000014.1_43_CDS | -
rxn01129_c0: dATP:uridine 5'-phosphotransferase | dATP + Uridine <=> H+ + UMP + dADP | cytosol | 2.7.1.48 | GCF_001077695.1_assembly_NZ_JXRW01000014.1_43_CDS | -
rxn01370_c0: dGTP:uridine 5'-phosphotransferase | dGTP + Uridine <=> H+ + UMP + dGDP | cytosol | 2.7.1.48 | GCF_001077695.1_assembly_NZ_JXRW01000014.1_43_CDS | -
rxn00119_c0: ATP:UMP phosphotransferase | ATP + H+ + UMP <=> ADP + UDP | cytosol | 2.7.4.14, 2.7.4.22, 2.7.4.4 | GCF_001077695.1_assembly_NZ_JXRW01000003.1_95_CDS | -
rxn01674_c0: dCTP:uridine 5'-phosphotransferase | Uridine + dCTP <=> H+ + UMP + dCDP | cytosol | 2.7.1.48 | GCF_001077695.1_assembly_NZ_JXRW01000014.1_43_CDS | -
rxn01679_c0: dUTP:uridine 5'-phosphotransferase | Uridine + dUTP <=> H+ + UMP + dUDP | cytosol | 2.7.1.48 | GCF_001077695.1_assembly_NZ_JXRW01000014.1_43_CDS | -
rxn01706_c0: dUTP:cytidine 5'-phosphotransferase | dUTP + Cytidine <=> CMP + H+ + dUDP | cytosol | 2.7.1.48 | GCF_001077695.1_assembly_NZ_JXRW01000014.1_43_CDS | -
rxn01678_c0: ATP:dUDP phosphotransferase | ATP + dUDP <=> ADP + dUTP | cytosol | 2.7.4.6 | GCF_001077695.1_assembly_NZ_JXRW01000028.1_58_CDS | -
rxn01517_c0: ATP:dUMP phosphotransferase | ADP + dUDP => H+ + dUMP + ATP | cytosol | 2.7.4.9, 2.7.4.4 | - | -
rxn01520_c0: 5,10-Methylenetetrahydrofolate:dUMP C-methyltransferase | 5-10-Methylenetetrahydrofolate + dUMP => dTMP + Dihydrofolate | cytosol | 2.1.1.45 | GCF_001077695.1_assembly_NZ_JXRW01000019.1_34_CDS | -
rxn01513_c0: ATP:dTMP phosphotransferase | dTMP + H+ + ATP => ADP + dTDP | cytosol | 2.7.4.12, 2.7.4.13, 2.7.4.9 | - | -
rxn01512_c0: ATP:dTDP phosphotransferase | ATP + dTDP <=> ADP + TTP | cytosol | 2.7.4.6 | GCF_001077695.1_assembly_NZ_JXRW01000028.1_58_CDS | -
rxn01516_c0: dTTP:uridine 5'-phosphotransferase | Uridine + TTP => H+ + UMP + dTDP | cytosol | 2.7.1.48 | GCF_001077695.1_assembly_NZ_JXRW01000014.1_43_CDS | -
rxn01515_c0: dTTP:cytidine 5'-phosphotransferase | TTP + Cytidine => CMP + H+ + dTDP | cytosol | 2.7.1.48 | GCF_001077695.1_assembly_NZ_JXRW01000014.1_43_CDS | -
rxn01673_c0: ATP:dCDP phosphotransferase | ATP + dCDP <=> ADP + dCTP | cytosol | 2.7.4.6 | GCF_001077695.1_assembly_NZ_JXRW01000028.1_58_CDS | -
rxn01705_c0: dCTP:cytidine 5'-phosphotransferase | dCTP + Cytidine <=> CMP + H+ + dCDP | cytosol | 2.7.1.48 | GCF_001077695.1_assembly_NZ_JXRW01000014.1_43_CDS | -
rxn01510_c0: dGTP:cytidine 5'-phosphotransferase | dGTP + Cytidine <=> CMP + H+ + dGDP | cytosol | 2.7.1.48 | GCF_001077695.1_assembly_NZ_JXRW01000014.1_43_CDS | -
rxn01128_c0: dATP:cytidine 5'-phosphotransferase | dATP + Cytidine <=> CMP + H+ + dADP | cytosol | 2.7.1.48 | GCF_001077695.1_assembly_NZ_JXRW01000014.1_43_CDS | -
rxn00369_c0: GTP:cytidine 5'-phosphotransferase | GTP + Cytidine => GDP + CMP + H+ | cytosol | 2.7.1.-, 2.7.1.48 | GCF_001077695.1_assembly_NZ_JXRW01000014.1_43_CDS | -
rxn00711_c0: UMP:diphosphate phospho-alpha-D-ribosyltransferase | Uracil + PRPP => PPi + H+ + UMP | cytosol | 2.4.2.9 | GCF_001077695.1_assembly_NZ_JXRW01000017.1_27_CDS | -
rxn00365_c0: ATP:cytidine 5'-phosphotransferase | ATP + Cytidine => ADP + CMP + H+ | cytosol | 2.7.1.-, 2.7.1.213, 2.7.1.48 | GCF_001077695.1_assembly_NZ_JXRW01000014.1_43_CDS | -
rxn01143_c0: ATP:thymidine 5'-phosphotransferase | ATP + Thymidine => ADP + H+ + dTMP | cytosol | 2.7.1.21 | GCF_001077695.1_assembly_NZ_JXRW01000017.1_31_CDS | -
rxn01800_c0: Deoxycytidine aminohydrolase | H2O + H+ + Deoxycytidine => NH3 + Deoxyuridine | cytosol | 3.5.4.14, 3.5.4.5 | GCF_001077695.1_assembly_NZ_JXRW01000026.1_44_CDS | -
rxn01518_c0: ATP:deoxyuridine 5'-phosphotransferase | ATP + Deoxyuridine => ADP + H+ + dUMP | cytosol | 2.7.1.21 | GCF_001077695.1_assembly_NZ_JXRW01000017.1_31_CDS | -
rxn01368_c0: Cytidine aminohydrolase | H2O + H+ + Cytidine => NH3 + Uridine | cytosol | 3.5.4.5 | GCF_001077695.1_assembly_NZ_JXRW01000026.1_44_CDS | -
rxn00712_c0: UTP:uridine 5'-phosphotransferase | UTP + Uridine => UDP + H+ + UMP | cytosol | 2.7.1.48 | GCF_001077695.1_assembly_NZ_JXRW01000014.1_43_CDS | -
rxn00713_c0: GTP:uridine 5'-phosphotransferase | GTP + Uridine => GDP + H+ + UMP | cytosol | 2.7.1.48 | GCF_001077695.1_assembly_NZ_JXRW01000014.1_43_CDS | -
rxn00709_c0: ATP:uridine 5'-phosphotransferase | ATP + Uridine => ADP + H+ + UMP | cytosol | 2.7.1.48 | GCF_001077695.1_assembly_NZ_JXRW01000014.1_43_CDS | -
rxn00409_c0: ATP:CDP phosphotransferase | ATP + CDP <=> ADP + CTP | cytosol | 2.7.4.6 | GCF_001077695.1_assembly_NZ_JXRW01000028.1_58_CDS | -
rxn05235_c0: 2'-Deoxyuridine 5'-triphosphate:oxydized-thioredoxin 2'-oxidoreductase | trdrd + CTP => trdox + dCTP + H2O | cytosol | 1.17.4.2 | - | -
rxn00117_c0: ATP:UDP phosphotransferase | ATP + UDP <=> ADP + UTP | cytosol | 2.7.4.6 | GCF_001077695.1_assembly_NZ_JXRW01000028.1_58_CDS | -
rxn00412_c0: UTP:L-glutamine amido-ligase (ADP-forming) | H2O + ATP + L-Glutamine + UTP => ADP + Phosphate + L-Glutamate + CTP + 2 H+ | cytosol | 6.3.4.2 | GCF_001077695.1_assembly_NZ_JXRW01000003.1_43_CDS | -
rxn00410_c0: UTP:ammonia ligase(ADP-forming) | ATP + NH3 + UTP => ADP + Phosphate + CTP + 2 H+ | cytosol | 6.3.4.2 | GCF_001077695.1_assembly_NZ_JXRW01000003.1_43_CDS | -
rxn00368_c0: UTP:cytidine 5'-phosphotransferase | UTP + Cytidine => UDP + CMP + H+ | cytosol | 2.7.1.48 | GCF_001077695.1_assembly_NZ_JXRW01000014.1_43_CDS | -
rxn05236_c0: 2'-Deoxyuridine 5'-triphosphate:oxydized-thioredoxin 2'-oxidoreductase | trdrd + UTP => dUTP + H2O + trdox | cytosol | 1.17.4.2 | - | -
rxn01018_c0: Carbamoyl-phosphate:L-aspartate carbamoyltransferase | Carbamoylphosphate + L-Aspartate => H+ + N-Carbamoyl-L-aspartate + Phosphate | cytosol | 2.1.3.2 | - | -
rxn01465_c0: (S)-Dihydroorotate amidohydrolase | H+ + N-Carbamoyl-L-aspartate => H2O + S-Dihydroorotate | cytosol | 3.5.2.3 | - | -
rxn01361_c0: (S)-dihydroorotate:NAD+ oxidoreductase | NAD + S-Dihydroorotate => H+ + Orotate + NADH | cytosol | 1.3.1.14, 1.3.3.2 | - | -
rxn01362_c0: Orotidine-5'-phosphate:diphosphate phospho-alpha-D-ribosyl-transferase | PRPP + Orotate => PPi + H+ + Orotidylic acid | cytosol | 2.4.2.10 | GCF_001077695.1_assembly_NZ_JXRW01000007.1_93_CDS | -
rxn00710_c0: orotidine-5'-phosphate carboxy-lyase (UMP-forming) | H+ + Orotidylic acid => CO2 + UMP | cytosol | 4.1.1.23 | GCF_001077695.1_assembly_NZ_JXRW01000044.1_28_CDS | -